Organism: Bos taurus
Category: Metabolite Pathway / Metabolic
Propagated by homology from SMP0016757

Description:
A triglyceride (TG, triacylglycerol, TAG, or triacylglyceride) is an ester derived from glycerol and three fatty acids. Triglycerides are the main constituents of body fat in humans and other animals, as well as vegetable fat. They are also present in the blood to enable the bidirectional transference of adipose fat and blood glucose from the liver, and are a major component of human skin oils. (Wikipedia) De novo biosynthesis of triglycerides is also known as the phosphatidic acid pathway, and it is mainly associated with the liver and adipose tissue. All membrane-localized enzymes are coloured dark green in the image. First, dihydroxyacetone phosphate (or glycerone phosphate) from glycolysis is used by the cytosolic enzyme glycerol-3-phosphate dehydrogenase [NAD(+)] to synthesize sn-glycerol 3-phosphate. Second, the mitochondrial outer membrane enzyme glycerol-3-phosphate acyltransferase esterifies an acyl-group to the sn-1 position of sn-glycerol 3-phosphate to form 1-acyl-sn-glycerol 3-phosphate (lysophosphatidic acid or LPA). The next three steps are localized to the endoplasmic reticulum membrane. The enzyme 1-acyl-sn-glycerol-3-phosphate acyltransferase converts LPA into phosphatidic acid (1,2-diacyl-sn-glycerol 3-phosphate) by esterifying an acyl-group to the sn-2 position of the glycerol backbone. Next, magnesium-dependent phosphatidate phosphatase catalyzes the conversion of phosphatidic acid into diacylglycerol. Last, the enzyme diacylglycerol O-acyltransferase synthesizes triacylglycerol from diacylglycerol and a fatty acyl-CoA.

Reactions among these elements:
1. Dihydroxyacetone phosphate + NADH => Glycerol 3-phosphate + NAD; catalysed by Glycerol-3-phosphate dehydrogenase [NAD(+)], cytoplasmic (GPD1)
2. Tetradecanoyl-CoA  + Glycerol 3-phosphate => Coenzyme A + LysoPA(14:0/0:0); catalysed by Glycerol-3-phosphate acyltransferase (GNPAT), glycerol-3-phosphate acyltransferase
3. LysoPA(14:0/0:0) + Osbondoyl-CoA => Coenzyme A + PA(14:0/22:5(4Z,7Z,10Z,13Z,16Z)); catalysed by 1-Acyl-sn-glycerol-3-phosphate acyltransferase (AGPAT1)
4. PA(14:0/22:5(4Z,7Z,10Z,13Z,16Z)) + Water => DG(14:0/22:5(4Z,7Z,10Z,13Z,16Z)/0:0) + Phosphate; catalysed by Phosphatidate phosphatase
5. DG(14:0/22:5(4Z,7Z,10Z,13Z,16Z)/0:0) + Eicosatetraenoyl-CoA => TG(14:0/22:5(4Z,7Z,10Z,13Z,16Z)/20:4(8Z,11Z,14Z,17Z)) + Coenzyme A; catalysed by Diacylglycerol O-acyltransferase

Proteins:
Glycerol-3-phosphate dehydrogenase [NAD(+)], cytoplasmic (GPD1, Q5EA88)

Metabolites:
Coenzyme A; DG(14:0/22:5(4Z,7Z,10Z,13Z,16Z)/0:0); Dihydroxyacetone phosphate; Eicosatetraenoyl-CoA; Glycerol 3-phosphate; Hydrogen Ion; LysoPA(14:0/0:0); NAD; NADH; Osbondoyl-CoA; PA(14:0/22:5(4Z,7Z,10Z,13Z,16Z)); Phosphate; Tetradecanoyl-CoA ; TG(14:0/22:5(4Z,7Z,10Z,13Z,16Z)/20:4(8Z,11Z,14Z,17Z)); Water

References:
PMID 16305752, PMID 16276094, PMID 11860120, PMID 19393038, PMID 11827942, PMID 12077321

Pathway: De Novo Triacylglycerol Biosynthesis TG(14:0/22:5(4Z,7Z,10Z,13Z,16Z)/20:4(8Z,11Z,14Z,17Z)) (SMP0151315, PW152984)